One subsystem of Lactobacillus reuteri strain An166 (Tjmoutinho/Lactobacillus), a genome-scale metabolic model of Limosilactobacillus reuteri: 3 reactions and 3 genes.
The model file names no subsystems; reactions are grouped by the subsystem or pathway that their identifiers have in BiGG, VMH, KEGG or MetaCyc, so a group may be only a fragment of its pathway.

reaction | equation | compartment | EC | gene rule | PMID
Oxalate:CoA ligase (AMP-forming) | ATP + CoA + Oxalate ⇌ PPi + AMP + Oxalyl-CoA | cytosol | 6.2.1.8 | 1598_._313_._peg_._158 | -
glycine synthase | NAD + Glycine + Tetrahydrofolate ⇌ NADH + CO2 + NH3 + 5-10-Methylenetetrahydrofolate | cytosol | 1.4.4.2, 1.8.1.4, 2.1.2.10 | 1598_._313_._peg_._1896 | -
4-hydroxy-2-oxoglutarate glyoxylate-lyase (pyruvate-forming) | 4-Hydroxy-2-oxoglutarate ⇌ Pyruvate + Glyoxalate | cytosol | 4.1.3.16, 4.1.3.42 | (1598_._313_._peg_._855 and 1598_._313_._peg_._855) or 1598_._313_._peg_._855 | -

Genes: 1598_._313_._peg_._158, 1598_._313_._peg_._1896, 1598_._313_._peg_._855

Subsystem: Glyoxylate and dicarboxylate metabolism